Nucleotide salvage pathway in Enterococcus faecium Aus0004
Subsystem of AGORA2 Enterococcus faecium Aus0004, a genome-scale metabolic model of Enterococcus faecium Aus0004, version 2.01. It holds 4 reactions and 7 genes.

1. Adenine Phosphoribosyltransferase (ADPT), EC 2.4.2.7, 2.4.2.8
   Adenine + 5-Phospho-alpha-D-ribose 1-diphosphate → AMP + Diphosphate  (cytosol)
   Genes: E6A31_RS06125 [WP_002295813.1] or EFAU004_RS05005

2. Guanine Phosphoribosyltransferase (GUAPRT), EC 2.4.2.22, 2.4.2.7, 2.4.2.8
   Guanine + 5-Phospho-alpha-D-ribose 1-diphosphate → GMP + Diphosphate  (cytosol)
   Genes: EFAU004_RS13055

3. Hypoxanthine Phosphoribosyltransferase (Hypoxanthine) (HXPRT), EC 2.4.2.8
   Hypoxanthine + 5-Phospho-alpha-D-ribose 1-diphosphate → IMP + Diphosphate  (cytosol)
   Genes: EFAU004_RS13055

4. uracil phosphoribosyltransferase (UPPRT), EC 2.4.2.9
   5-Phospho-alpha-D-ribose 1-diphosphate + uracil → Diphosphate + UMP  (cytosol)
   Genes: EFAU004_RS04800 and (EFAU004_RS11545 or EFAU004_RS04800 or upp [WP_002294095.1] or WP_002289038.1)